AGORA2 Escherichia coli Envira 8 11: Heme synthesis
Organism: Escherichia coli Envira 8 11
9 reactions and 10 genes.

1. Ferrochelatase, Cytosol (FCLTc)
   Fe2+ + Protoporphyrin → 2 H+ + Protoheme  (cytosol)
   Genes: ECENVIRA811_RS04900

2. Heme O synthase (HEMEOS), EC 2.5.1.-
   Farnesyl diphosphate + H2O + Protoheme → Heme O + Diphosphate  (cytosol)
   Genes: ECENVIRA811_RS04660

3. glutamate-1-semialdehyde aminotransferase (G1SAT), EC 5.4.3.8
   L-Glutamate 1-semialdehyde ⇌ 5-Amino-4-oxopentanoate  (cytosol)
   Genes: ECENVIRA811_RS03060

4. Porphobilinogen Synthase (PPBNGS), EC 4.2.1.24
   2 5-Amino-4-oxopentanoate → 2 H2O + H+ + Porphobilinogen  (cytosol)
   Genes: ECENVIRA811_RS04355

5. Hydroxymethylbilane Synthase (HMBS), EC 2.5.1.61, 4.3.1.8
   H2O + 4 Porphobilinogen → Hydroxymethylbilane + 4 Ammonium  (cytosol)
   Genes: ECENVIRA811_RS24650

6. Uroporphyrinogen-Iii Synthase (UPP3S), EC 4.2.1.75
   Hydroxymethylbilane → H2O + Uroporphyrinogen III  (cytosol)
   Genes: ECENVIRA811_RS24645 or (ECENVIRA811_RS04200 or WP_001275861.1)

7. Uroporphyrinogen Decarboxylase (Uroporphyrinogen Iii) (UPPDC1), EC 4.1.1.37
   4 H+ + Uroporphyrinogen III → 4 CO2 + Coproporphyrinogen III  (cytosol)
   Genes: ECENVIRA811_RS25715

8. Coproporphyrinogen Oxidase (O2 Required) (CPPPGO), EC 1.3.3.3
   Coproporphyrinogen III + 2 H+ + O2 → 2 CO2 + 2 H2O + Protoporphyrinogen IX  (cytosol)
   Genes: ECENVIRA811_RS16255

9. uroporphyrinogen decarboxylase (uroporphyrinogen I) (UPPDC2b), EC 4.1.1.37
   UroporphyrinogenI + 4 H+ → 4 CO2 + Coproporphyrinogen I  (cytosol)
   Genes: ECENVIRA811_RS25715

Genes: ECENVIRA811_RS16255, ECENVIRA811_RS04900, ECENVIRA811_RS03060, ECENVIRA811_RS04660, ECENVIRA811_RS24650, ECENVIRA811_RS04355, ECENVIRA811_RS24645, ECENVIRA811_RS04200, WP_001275861.1, ECENVIRA811_RS25715